Vitamin B6 metabolism in Acidaminococcus sp. D21
Subsystem of AGORA 1.03 Acidaminococcus sp. D21, a genome-scale metabolic model of Acidaminococcus sp. D21. It holds 7 reactions and 5 genes.

1. 4-hydroxythreonine-4-phosphate dehydrogenase (AMOPBHL)
   2-Amino-3-oxo-4-phosphonooxybutyrate + proton → 3-Amino-2-oxopropyl phosphate + carbon dioxide  (cytosol)

2. Erythrose 4-phosphate dehydrogenase (E4PD), EC 1.2.1.72
   D-Erythrose 4-phosphate + Water + Nicotinamide adenine dinucleotide ⇌ 4-Phospho-D-erythronate + 2 proton + Nicotinamide adenine dinucleotide - reduced  (cytosol)
   Genes: 563191.3.peg.1421

3. O-Phospho-4-hydroxy-L-threonine:2-oxoglutarate aminotransferase (OHPBAT), EC 2.6.1.52
   L-glutamate(1-) + 2-Oxo-3-hydroxy-4-phosphobutanoate ⇌ 2-Oxoglutarate + O-Phospho-4-hydroxy-L-threonine  (cytosol)
   Genes: 563191.3.peg.1901

4. 4-Hydroxy-L-threonine synthase (4HTHRS), EC 4.2.3, 4.2.3.1
   Water + O-Phospho-4-hydroxy-L-threonine → 4-Hydroxy-L-threonine + hydrogenphosphate  (cytosol)
   Genes: 563191.3.peg.1936

5. Pyridoxamine Kinase (PYDAMK), EC 2.7.1.35
   ATP + Pyridoxamine → ADP + proton + Pyridoxamine 5-phosphate  (cytosol)
   Genes: 563191.3.peg.1579 or 563191.3.peg.299

6. Pyridoxal Kinase (PYDXK), EC 2.7.1.35
   ATP + Pyridoxal → ADP + proton + Pyridoxal 5-phosphate  (cytosol)
   Genes: 563191.3.peg.1579 or 563191.3.peg.299

7. Pyridoxine Kinase (PYDXNK), EC 2.7.1.35
   ATP + Pyridoxine → ADP + proton + Pyridoxine 5-phosphate  (cytosol)
   Genes: 563191.3.peg.1579 or 563191.3.peg.299

Genes: 563191.3.peg.1936, 563191.3.peg.1421, 563191.3.peg.1901, 563191.3.peg.1579, 563191.3.peg.299